Hyphomicrobium-nitrativorans (paromita98/RECONSTRUCTION-OF-GENOME-SCALE-METABOLIC-MODEL): L-phenylalanine degradation VI (Stickland reaction)
Organism: Hyphomicrobium nitrativorans
16 reactions and 3 genes.

reaction | equation | compartment | EC | gene rule | PMID
L-Tryptophan:2-oxoglutarate aminotransferase | 2-Oxoglutarate + L-Tryptophan <-> L-Glutamate + Indolepyruvate | cytosol | 2.6.1.1, 2.6.1.57, 2.6.1.27 | NC_022997_1_1912872_1914077 | -
L-Phenylalanine:2-oxoglutarate aminotransferase | 2-Oxoglutarate + L-Phenylalanine <-> L-Glutamate + Phenylpyruvate | cytosol | 2.6.1.1, 2.6.1.57, 2.6.1.27 | NC_022997_1_1834355_1835497 or NC_022997_1_1912872_1914077 | -
5-Hydroxy-L-tryptophan:2-oxoglutarate aminotransferase | 2-Oxoglutarate + 5-Hydroxy-L-tryptophan <-> L-Glutamate + 5-Hydroxyindolepyruvate | cytosol | 2.6.1.1, 2.6.1.57, 2.6.1.27 | NC_022997_1_1912872_1914077 | -
Phenyllactate:NAD+ oxidoreductase | NAD + PLCT <-> H+ + NADH + Phenylpyruvate | cytosol | 1.1.1.110, 1.1.1.222 | - | -
Phenyllactate:NADP+ oxidoreductase | NADP + PLCT <-> H+ + NADPH + Phenylpyruvate | cytosol | 1.1.1.110, 1.1.1.222 | - | -
Indolelactate:NAD+ oxidoreductase | NAD + Indolelactate <-> H+ + NADH + Indolepyruvate | cytosol | 1.1.1.110, 1.1.1.222 | - | -
4-hydroxyphenyllactate:NAD+ oxidoreductase | NAD + HPL <-> H+ + NADH + p-hydroxyphenylpyruvate | cytosol | 1.1.1.110, 1.1.1.222 | - | -
(R)-3-(4-hydroxyphenyl)lactate:NAD+ 2-oxidoreductase | NAD + (R)-3-(4-Hydroxyphenyl)lactate <-> H+ + NADH + p-hydroxyphenylpyruvate | cytosol | 1.1.1.110, 1.1.1.222 | - | -
4-Hydroxyphenyllactate:NADP+ oxidoreductase | NADP + HPL <-> H+ + NADPH + p-hydroxyphenylpyruvate | cytosol | 1.1.1.110, 1.1.1.222 | - | -
(R)-3-(4-hydroxyphenyl)lactate:NADP+ 2-oxidoreductase | NADP + (R)-3-(4-Hydroxyphenyl)lactate <-> H+ + NADPH + p-hydroxyphenylpyruvate | cytosol | 1.1.1.110, 1.1.1.222 | - | -
(E)-cinnamoyl-CoA:(R)-phenyllactate CoA-transferase | H+ + PLCT + Cinnamoyl-CoA -> (E)-Cinnamate + (R)-Phenyllactyl-CoA | cytosol | 2.8.3.17 | - | -
3-(aryl)acrylate reductase | (E)-Cinnamate + ETF-Reduced -> H+ + ETF-Oxidized + Phenylpropanoate | cytosol | 1.3.8.15 | NC_022997_1_3634787_3633627 | -
3-(aryl)acryloyl-CoA:(R)-3-(aryl)lactate CoA-transferase | Indolelactate + (E)-3-(indol-3-yl)acryloyl-CoA <-> (R)-3-(indol-3-yl)lactoyl-CoA + (2E)-3-(1H-indol-3-yl)prop-2-enoate | cytosol | 2.8.3.17 | - | -
3-(aryl)acrylate reductase | ETF-Reduced + (2E)-3-(1H-indol-3-yl)prop-2-enoate -> H+ + ETF-Oxidized + 3-(1H-indol-3-yl)propanoate | cytosol | 1.3.8.15 | NC_022997_1_3634787_3633627 | -
3-(aryl)acryloyl-CoA:(R)-3-(aryl)lactate CoA-transferase | 4-Coumaroyl-CoA + (R)-3-(4-Hydroxyphenyl)lactate <-> 4-Coumarate + (2R)-2-hydroxy-3-(4-hydroxyphenyl)propanoyl-CoA | cytosol | 2.8.3.17 | - | -
3-(aryl)acrylate reductase | 4-Coumarate + ETF-Reduced -> H+ + ETF-Oxidized + Phloretate | cytosol | 1.3.8.15 | NC_022997_1_3634787_3633627 | -